Fatty Acid Metabolism in Capnocytophaga ochracea DSM 7271
Subsystem of EMBL GEMs Capnocytophaga ochracea DSM 7271, a genome-scale metabolic model of Capnocytophaga ochracea DSM 7271. It holds 3 reactions.
The model file names no subsystems; reactions are grouped by the subsystem or pathway that their identifiers have in BiGG, VMH, KEGG or MetaCyc, so a group may be only a fragment of its pathway.

1. Fatty acid oxidation (octadecanoate) (FAO3)
   ATP + 9 Coenzyme A + 8 Flavin adenine dinucleotide oxidized + 8 H2O + 8 Nicotinamide adenine dinucleotide + Octadecanoate (n-C18:0) => 9 Acetyl-CoA + AMP + 8 Flavin adenine dinucleotide reduced + 8 H+ + 8 Nicotinamide adenine dinucleotide - reduced + Diphosphate  (cytosol)

2. Fatty acid synthase  n C120 (FAS120), EC 2.3.1.85
   Decanoate (n-C10:0) + 3 H+ + Malonyl-CoA + 2 Nicotinamide adenine dinucleotide phosphate - reduced => CO2 + Coenzyme A + Dodecanoate (n-C12:0) + H2O + 2 Nicotinamide adenine dinucleotide phosphate  (cytosol)

3. Fatty acid synthase  n C181 (FAS181)
   4 H+ + Hexadecanoate (n-C16:0) + Malonyl-CoA + 3 Nicotinamide adenine dinucleotide phosphate - reduced + O2 => CO2 + Coenzyme A + 3 H2O + 3 Nicotinamide adenine dinucleotide phosphate + Octadecenoate (n-C18:1)  (cytosol)